Core_model_1_0_0_alpha (Subasree514/Flux_Simulations): serinebiosynthesis
Organism: an organism or community that the file does not name
3 reactions.

- NAD + 3-Phosphoglycerate ⇌ H+ + NADH + 3-P-HYDROXYPYRUVATE in the plastid. PGLYCDEHYDROG-RXN:Phosphoglycerate dehydrogenase (EC 1.1.1.95), no gene assigned.
- L-Glutamate + 3-P-HYDROXYPYRUVATE ⇌ 3-P-SERINE + 2-KETOGLUTARATE in the plastid. PSERTRANSAM-RXN:Phosphoserine aminotransferase (EC 2.6.1.52), no gene assigned.
- 3-P-SERINE + H2O → L-Serine + Pi in the plastid. RXN0-5114:NIL (EC 3.1.3.3), no gene assigned.